A KEGG organism pathway
Organism: Streptomyces sp. CCM_MD2014 (Prokaryotes > Bacteria > Actinomycetota > Streptomyces)
Genes are placed on KEGG's reference pathway by orthology. The organism may not use every step.

Reactions
2-Oxo-2,3-dihydrofuran-5-acetate => 3-Oxoadipate. 2-Oxo-2,3-dihydrofuran-5-acetate + H2O <=> 3-Oxoadipate (R02991, EC 3.1.1.24). Catalysed by 3-oxoadipate enol-lactonase: NI25_24755; 3-oxoadipate enol-lactonase / 4-carboxymuconolactone decarboxylase: NI25_04920, NI25_06330.
Cyclohexane-1-carboxylate => trans-4-Hydroxycyclohexanecarboxylate. Cyclohexane-1-carboxylate + 2 Reduced ferredoxin + Oxygen + 2 H+ <=> trans-4-Hydroxycyclohexanecarboxylate + 2 Oxidized ferredoxin + H2O (R13327, EC 1.14.15.40). Catalysed by 3-phenylpropionate/trans-cinnamate dioxygenase ferredoxin reductase component: NI25_26655, NI25_36285, NI25_28645.
2-Hydroxymuconate <=> gamma-Oxalocrotonate (R03966, EC 5.3.2.6). Catalysed by 4-oxalocrotonate tautomerase: NI25_15495.
3-Oxoadipyl-CoA => Succinyl-CoA + Acetyl-CoA. Succinyl-CoA + Acetyl-CoA <=> CoA + 3-Oxoadipyl-CoA (R00829, EC 2.3.1.16). Catalysed by acetyl-CoA acyltransferase: NI25_09245.
3,4-Dihydroxybenzoate => 3-Carboxy-cis,cis-muconate. 3,4-Dihydroxybenzoate + Oxygen <=> 3-Carboxy-cis,cis-muconate (R01631, EC 1.13.11.3). Catalysed by protocatechuate 3,4-dioxygenase, alpha subunit: NI25_04910; protocatechuate 3,4-dioxygenase, beta subunit: NI25_04905.
3-Carboxy-cis,cis-muconate => 2-Carboxy-2,5-dihydro-5-oxofuran-2-acetate. 2-Carboxy-2,5-dihydro-5-oxofuran-2-acetate <=> 3-Carboxy-cis,cis-muconate (R03307, EC 5.5.1.2). Catalysed by 3-carboxy-cis,cis-muconate cycloisomerase: NI25_04915.
2-Carboxy-2,5-dihydro-5-oxofuran-2-acetate <=> 2-Oxo-2,3-dihydrofuran-5-acetate. 2-Carboxy-2,5-dihydro-5-oxofuran-2-acetate <=> 2-Oxo-2,3-dihydrofuran-5-acetate + CO2 (R03470, EC 4.1.1.44). Catalysed by 3-oxoadipate enol-lactonase / 4-carboxymuconolactone decarboxylase: NI25_04920, NI25_06330.
Parapyruvate => Pyruvate. Parapyruvate <=> 2 Pyruvate (R00008, EC 4.1.3.17). Catalysed by 4-hydroxy-4-methyl-2-oxoglutarate aldolase: NI25_00235.
4-Hydroxybenzoate <=> 3,4-Dihydroxybenzoate. 4-Hydroxybenzoate + Oxygen + NADPH + H+ <=> 3,4-Dihydroxybenzoate + NADP+ + H2O (R01298, EC 1.14.13.2). Catalysed by p-hydroxybenzoate 3-monooxygenase: NI25_23355.
3-Hydroxypimeloyl-CoA => 3-Oxopimeloyl-CoA. 3-Hydroxypimeloyl-CoA + NAD+ <=> 3-Oxopimeloyl-CoA + NADH + H+ (R05305, EC 1.1.1.35). Catalysed by 3-hydroxyacyl-CoA dehydrogenase / enoyl-CoA hydratase / 3-hydroxybutyryl-CoA epimerase: NI25_04755.
3-Oxopimeloyl-CoA => Glutaryl-CoA. 3-Oxopimeloyl-CoA + CoA <=> Glutaryl-CoA + Acetyl-CoA (R05586, EC 2.3.1.16). Catalysed by acetyl-CoA acyltransferase: NI25_09245.
Glutaryl-CoA => Crotonoyl-CoA. Glutaryl-CoA + Electron-transferring flavoprotein <=> Crotonoyl-CoA + Reduced electron-transferring flavoprotein + CO2 (R02488, EC 1.3.8.6). Catalysed by glutaryl-CoA dehydrogenase: NI25_30470.
Crotonoyl-CoA => (S)-3-Hydroxybutanoyl-CoA. (S)-3-Hydroxybutanoyl-CoA <=> Crotonoyl-CoA + H2O (R03026, EC 4.2.1.17). Catalysed by enoyl-CoA hydratase: NI25_11930; 3-hydroxyacyl-CoA dehydrogenase / enoyl-CoA hydratase / 3-hydroxybutyryl-CoA epimerase: NI25_04755.
(S)-3-Hydroxybutanoyl-CoA => Acetoacetyl-CoA. (S)-3-Hydroxybutanoyl-CoA + NADP+ <=> Acetoacetyl-CoA + NADPH + H+ (R01976, EC 1.1.1.157). Catalysed by 3-hydroxybutyryl-CoA dehydrogenase: NI25_18800, NI25_06025, NI25_12310, NI25_31220.
Acetoacetyl-CoA => Acetyl-CoA. 2 Acetyl-CoA <=> CoA + Acetoacetyl-CoA (R00238, EC 2.3.1.16, 2.3.1.9). Catalysed by acetyl-CoA C-acetyltransferase: NI25_12240, NI25_04760, NI25_23380, NI25_16370; acetyl-CoA acyltransferase: NI25_09245.
3-Hydroxybenzoate => 2,5-Dihydroxybenzoate. 3-Hydroxybenzoate + Oxygen + NADH + H+ <=> 2,5-Dihydroxybenzoate + NAD+ + H2O (R02589, EC 1.14.13.24). Catalysed by 3-hydroxybenzoate 6-monooxygenase: NI25_24455.
2-Pyrone-4,6-dicarboxylate => (1E)-4-Oxobut-1-ene-1,2,4-tricarboxylate. 2-Pyrone-4,6-dicarboxylate + H2O <=> (1E)-4-Oxobut-1-ene-1,2,4-tricarboxylate (R04277, EC 3.1.1.57). Catalysed by 2-pyrone-4,6-dicarboxylate lactonase: NI25_00230.
(1E)-4-Oxobut-1-ene-1,2,4-tricarboxylate => 4-Carboxy-4-hydroxy-2-oxoadipate. 4-Carboxy-4-hydroxy-2-oxoadipate <=> (1E)-4-Oxobut-1-ene-1,2,4-tricarboxylate + H2O (R04478, EC 4.2.1.83). Catalysed by 4-oxalmesaconate hydratase: NI25_00240.
4-Carboxy-4-hydroxy-2-oxoadipate <=> Oxaloacetate + Pyruvate (R00350, EC 4.1.3.17). Catalysed by 4-hydroxy-4-methyl-2-oxoglutarate aldolase: NI25_00235.
(1E)-4-Oxobut-1-ene-1,2,4-tricarboxylate <=> (1E,3E)-4-Hydroxybuta-1,3-diene-1,2,4-tricarboxylate (R07839, EC 5.3.2.8). Catalysed by 4-oxalomesaconate tautomerase: NI25_00245.

Name of this pathway: Benzoate degradation - Streptomyces sp. CCM_MD2014
KEGG pathway strd00362
Class: Metabolism > Xenobiotics biodegradation and metabolism
